bin36.mdl (vicru93/Community-scale-metabolic-modelling-in-AD): Alternate Carbon Metabolism
Organism: an organism or community that the file does not name
6 reactions and 12 genes.
The model file names no subsystems; reactions are grouped by the subsystem or pathway that their identifiers have in BiGG, VMH, KEGG or MetaCyc, so a group may be only a fragment of its pathway.

1. Lactose galactohydrolase, EC 3.2.1.108, 3.2.1.23
   H2O + LACT <-> D-Glucose + Galactose  (cytosol)
   Genes: bin36_SPAdes_re-assembly_contigs.fa_assembly.RAST.CDS.972_mRNA and bin36_SPAdes_re-assembly_contigs.fa_assembly.RAST.CDS.972 and bin36_SPAdes_re-assembly_contigs.fa_assembly.RAST.CDS.1451_mRNA and bin36_SPAdes_re-assembly_contigs.fa_assembly.RAST.CDS.1451

2. Amylomaltase (maltohexaose), EC 2.4.1.25
   Maltose + Maltohexaose <-> D-Glucose + Maltoheptaose  (cytosol)
   Genes: bin36_SPAdes_re-assembly_contigs.fa_assembly.RAST.CDS.1877_mRNA and bin36_SPAdes_re-assembly_contigs.fa_assembly.RAST.CDS.1877

3. D-mannose-6-phosphate aldose-ketose-isomerase, EC 5.3.1.8
   D-mannose-6-phosphate <-> D-fructose-6-phosphate  (cytosol)
   Genes: bin36_SPAdes_re-assembly_contigs.fa_assembly.RAST.CDS.473_mRNA and bin36_SPAdes_re-assembly_contigs.fa_assembly.RAST.CDS.473

4. Glycerone phosphate phosphohydrolase (alkaline optimum), EC 3.1.3.1, 3.1.3.2
   H2O + Glycerone-phosphate -> Phosphate + Glycerone  (cytosol)
   Genes: bin36_SPAdes_re-assembly_contigs.fa_assembly.RAST.CDS.1505_mRNA and bin36_SPAdes_re-assembly_contigs.fa_assembly.RAST.CDS.1505

5. Maltodextrin phosphorylase (maltohexaose)
   Phosphate + Maltohexaose <-> Glucose-1-phosphate + Maltopentaose  (cytosol)
   Genes: bin36_SPAdes_re-assembly_contigs.fa_assembly.RAST.CDS.158 and bin36_SPAdes_re-assembly_contigs.fa_assembly.RAST.CDS.158_mRNA

6. Maltodextrin phosphorylase (maltopentaose)
   Phosphate + Maltopentaose <-> Glucose-1-phosphate + Maltotetraose  (cytosol)
   Genes: bin36_SPAdes_re-assembly_contigs.fa_assembly.RAST.CDS.158 and bin36_SPAdes_re-assembly_contigs.fa_assembly.RAST.CDS.158_mRNA